EMBL GEMs Lactobacillus paracasei subsp paracasei JCM 8130: 4 hydroxyphenylacetate catabolism
Organism: Lactobacillus paracasei subsp paracasei JCM 8130
6 reactions and 1 gene.
The model file names no subsystems; reactions are grouped by the subsystem or pathway that their identifiers have in BiGG, VMH, KEGG or MetaCyc, so a group may be only a fragment of its pathway.

reaction | equation | compartment | EC | gene rule | PMID
2HH24DDH: 2hh24dd hydratase | H2O + 2-Hydroxyhepta-2-4-dienedioate → 4-Hydroxy-2-ketopimelate | cytosol | - | - | -
4H2KPILY: 4h2kpi Lyase | 4-Hydroxy-2-ketopimelate → Pyruvate + Succinic semialdehyde | cytosol | 4.1.2.52 | - | -
4HOXPACMOF: 4 hydroxyphenylacetate 3 monooxygenase FADH2 | Flavin adenine dinucleotide reduced + O2 + 4-Hydroxyphenylacetate → Flavin adenine dinucleotide oxidized + H2O + 3-4-Dihydroxyphenylacetate | cytosol | 1.14.14.9 | - | -
DHPDO: 3 4 dihydroxyphenylacetate 2 3 dioxygenase | O2 + 3-4-Dihydroxyphenylacetate → H+ + 2-Hydroxy-5-carboxymethylmuconate-Semialdehyde | cytosol | 1.13.11.15 | - | -
CMCMSAD: 4 carboxy 2 hydroxymuconate 6 semialdehyde dehydrogenase | H2O + Nicotinamide adenine dinucleotide + 2-Hydroxy-5-carboxymethylmuconate-Semialdehyde → 2 H+ + Nicotinamide adenine dinucleotide - reduced + 5-Carboxymethyl-2-hydroxymuconate | cytosol | 1.2.1.60 | WP_003563251.1 | -
CMHMI: 5 carboxymethyl 2 hydroxymuconate delta isomerase | 5-Carboxymethyl-2-hydroxymuconate → 5-Carboxy-2-oxohept-3-enedioate | cytosol | 5.3.3.10 | - | -